One subsystem of 286636.3 (emmamglass/PATHGENN), a genome-scale metabolic model of Streptococcus pyogenes MGAS10394: 10 reactions and 3 genes.
The model file names no subsystems; reactions are grouped by the subsystem or pathway that their identifiers have in BiGG, VMH, KEGG or MetaCyc, so a group may be only a fragment of its pathway.
The model names genes by KEGG entries, such as dex:HWD60_13890. These are probably homologs, not this organism's own genes.

1. (S)-3-Hydroxyisobutyryl-CoA hydro-lyase, EC 4.2.1.17
   Methacrylyl-CoA + H2O ⇌ (S)-3-Hydroxyisobutyryl-CoA  (cytosol)
   Genes: dex:HWD60_13890

2. Enoyl-Coa Hydratase, 3-Hydroxyisovaleryl-Coa Forming, EC 4.2.1.17
   Dimethylacryloyl-CoA + H2O ⇌ 3-Hydroxyisovaleryl-CoA  (cytosol)
   Genes: dex:HWD60_13890

3. Unsaturated Acyl-Coa Hydratase, EC 4.2.1.17
   2-methyl-3-hydroxy-butyryl-CoA ⇌ Tiglyl-CoA + H2O  (cytosol)
   Genes: dex:HWD60_13890

4. Valine Transaminase, EC 2.6.1.42, 2.6.1.6
   L-Valine + 2-Oxoglutarate ⇌ L-Glutamate + 3-Methyl-2-oxobutanoate  (cytosol)
   Genes: spa:M6_Spy0730

5. Isoleucine Transaminase, EC 2.6.1.42
   L-Isoleucine + 2-Oxoglutarate ⇌ L-Glutamate + 3MOP  (cytosol)
   Genes: spa:M6_Spy0730

6. BRANCHED-CHAINAMINOTRANSFERLEU-RXN, EC 2.6.1.42, 2.6.1.6, 2.6.1.67
   L-Leucine + 2-Oxoglutarate ⇌ L-Glutamate + 4MOP  (cytosol)
   Genes: spa:M6_Spy0730

7. 3-methyl-2-oxobutanoate dehydrogenase, 4-Methyl-2-oxopentanoate transforming, EC 1.2.4.4
   4MOP + TPP + H+ ⇌ 3-Methyl-1-hydroxybutyl-TPP + CO2  (cytosol)
   Genes: phm:PSMK_10410

8. 3-methyl-2-oxobutanoate dehydrogenase, 3-Methyl-2-oxopentanoate transforming, EC 1.2.4.4
   3MOP + TPP + H+ ⇌ 2-Methyl-1-hydroxybutyl-TPP + CO2  (cytosol)
   Genes: phm:PSMK_10410

9. 3-methyl-2-oxobutanoate dehydrogenase, EC 1.2.4.4
   TPP + H+ + 3-Methyl-2-oxobutanoate ⇌ CO2 + 2-Methyl-1-hydroxypropyl-TPP  (cytosol)
   Genes: phm:PSMK_10410

10. 3-methyl-2-oxobutanoate dehydrogenase, 2-Methyl-1-hydroxypropyl-ThPP transforming, EC 1.2.4.4
   2-Methyl-1-hydroxypropyl-TPP + Lipoamide ⇌ TPP + S-(2-Methylpropionyl)-dihydrolipoamide  (cytosol)
   Genes: phm:PSMK_10410

Genes: phm:PSMK_10410, dex:HWD60_13890, spa:M6_Spy0730

Subsystem: Valine, leucine and isoleucine degradation